A KEGG organism pathway
Organism: Pantoea sp. SOD02 (Prokaryotes > Bacteria > Enterobacteria > Pantoea)
Derived from the reference map by orthology, which does not show that the pathway is active here.
Only part of this genome's gene assignments is listed here.

## Reaction sequence 1
Step 1: Acetyl-CoA <=> Acetyl phosphate. Acetyl-CoA + Orthophosphate <=> CoA + Acetyl phosphate (R00230, EC 2.3.1.8). Catalysed by phosphate acetyltransferase: pta (NR302_13060).
Step 2: Acetyl phosphate <=> Acetate. ATP + Acetate <=> ADP + Acetyl phosphate (R00315, EC 2.7.2.1). Catalysed by acetate kinase: ackA (NR302_13055).

## Further reactions
  Taurine => Aminoacetaldehyde + Sulfite. Taurine + 2-Oxoglutarate + Oxygen <=> Sulfite + Aminoacetaldehyde + Succinate + CO2 (R05320, EC 1.14.11.17). Catalysed by taurine dioxygenase: tauD (NR302_17830).

The pathway described above: Taurine and hypotaurine metabolism - Pantoea sp. SOD02
KEGG pathway panz00430
Class: Metabolism > Metabolism of other amino acids

## Modules complete in this genome
  Phosphate acetyltransferase-acetate kinase pathway, acetyl-CoA => acetate (M00579)
